Pentose phosphate pathway in Neisseria gonorrhoeae NCCP11945
Subsystem of 521006.8 (emmamglass/Bacterial_Pathogens_GENRE_Database), a genome-scale metabolic model of Neisseria gonorrhoeae NCCP11945. It holds 14 reactions and 16 genes.
The model file names no subsystems; reactions are grouped by the subsystem or pathway that their identifiers have in BiGG, VMH, KEGG or MetaCyc, so a group may be only a fragment of its pathway.
Gene identifiers with a prefix, such as ngk:NGK_1174, appear to be sequence matches in KEGG and can belong to other species.

1. 6-phosphoglucose dehydrogenase, EC 1.1.1.49
   NADP + beta-D-Glucose 6-phosphate ⇌ 6-phospho-D-glucono-1-5-lactone + NADPH + H+  (cytosol)
   Genes: ngk:NGK_1174

2. 6-Phosphogluconolactonase, EC 3.1.1.31
   H2O + 6-phospho-D-glucono-1-5-lactone ⇌ 6-Phospho-D-gluconate + H+  (cytosol)
   Genes: ngo:NGO0716

3. 6-Phospho-D-gluconate hydro-lyase(2-dehydro-3-deoxy-6-phospho-D-gluconate-forming), EC 4.2.1.12
   6-Phospho-D-gluconate → 2-Dehydro-3-deoxy-D-galactonate 6-phosphate + H2O  (cytosol)
   Genes: ngo:NGO0714

4. Phosphogluconate Dehydrogenase (Decarboxylating), EC 1.1.1.351, 1.1.1.44
   NADP + 6-Phospho-D-gluconate ⇌ NADPH + CO2 + D-Ribulose5-phosphate  (cytosol)
   Genes: ngo:NGO1914

5. Erythrose-4-Phosphate Epimerase, EC 5.1.3.1
   D-Ribulose5-phosphate ⇌ D-Xylulose5-phosphate  (cytosol)
   Genes: ngk:NGK_1119

6. Transketolase, EC 2.2.1.1
   D-Xylulose5-phosphate + alpha-D-Ribose 5-phosphate ⇌ Glyceraldehyde3-phosphate + Sedoheptulose7-phosphate  (cytosol)
   Genes: ngo:NGO1028

7. Transaldolase, EC 2.2.1.2
   Sedoheptulose7-phosphate + Glyceraldehyde3-phosphate ⇌ D-fructose-6-phosphate + D-Erythrose4-phosphate  (cytosol)
   Genes: ngk:NGK_1913

8. D-Fructose 6-phosphate:D-glyceraldehyde-3-phosphate glycolaldehyde transferase, EC 2.2.1.1
   D-Xylulose5-phosphate + D-Erythrose4-phosphate ⇌ Glyceraldehyde3-phosphate + 6-O-phosphonato-beta-D-fructofuranose  (cytosol)
   Genes: ngo:NGO1028

9. 2-Dehydro-3-Deoxy-D-Gluconate-6-Phosphate D-Glyceraldehyde-3-Phosphate-Lyase, EC 4.1.2.-, 4.1.2.14
   2-Keto-3-deoxy-6-phosphogluconate ⇌ Pyruvate + Glyceraldehyde3-phosphate  (cytosol)
   Genes: ngk:NGK_1177

10. 5-phosphoribose isomerase, EC 5.3.1.6
   ribose-5-phosphate ⇌ D-Ribulose5-phosphate  (cytosol)
   Genes: ngo:NGO0970

11. Gluconokinase, EC 2.7.1.12
   GLCN + ATP ⇌ ADP + H+ + 6-Phospho-D-gluconate  (cytosol)
   Genes: ngk:NGK_2538

12. Phosphoglucomutase, EC 5.4.2.2, 5.4.2.7
   Ribose 1-phosphate ⇌ alpha-D-Ribose 5-phosphate  (cytosol)
   Genes: ngo:NGO0375 or salx:SALLE_v1c03860

13. ATP:(R)-glycerate 2-phosphotransferase, EC 2.7.1.-, 2.7.1.165, 2.7.1.31
   Glycerate + ATP ⇌ 2-Phospho-D-glycerate + ADP + H+  (cytosol)
   Genes: tni:TVNIR_3182 or nme:NMB1268 or ngk:NGK_1389

14. 5-phosphoribose pyrophosphorylase, EC 2.7.6.1
   ATP + ribose-5-phosphate ⇌ AMP + H+ + PRPP  (cytosol)
   Genes: nmx:NMA510612_1214